AAA028I14Balanced (celawson87/reverseEcology): Aminotransferases:Aromatic Pathway and More, A work in progress|Histidine Biosynthesis|Homogentisate pathway of aromatic compound degradation
Organism: an organism or community that the file does not name
3 reactions and 1 gene.

reaction | equation | compartment | EC | gene rule | PMID
L-Tyrosine:2-oxoglutarate aminotransferase | 2-Oxoglutarate + L-Tyrosine <-> L-Glutamate + p-hydroxyphenylpyruvate | cytoplasm | 2.6.1.1, 2.6.1.1, 2.6.1.9, 2.6.1.5, 2.6.1.57, 2.6.1.9 | kb|g.236166.CDS.309 and unknown gene | -
5-Amino-2-oxopentanoate:2-oxoglutarate aminotransferase | 2-Oxoglutarate + L-histidinol-phosphate <-> L-Glutamate + imidazole acetol-phosphate | cytoplasm | 2.6.1.9 | kb|g.236166.CDS.309 and unknown gene | -
L-Phenylalanine:2-oxoglutarate aminotransferase | 2-Oxoglutarate + L-Phenylalanine <-> L-Glutamate + Phenylpyruvate | cytoplasm | 2.6.1.1, 2.6.1.1, 2.6.1.9, 2.6.1.5, 2.6.1.57, 2.6.1.58, 2.6.1.9 | kb|g.236166.CDS.309 and unknown gene | -